Path2Models BMID000000141579: Glyoxylate and dicarboxylate metabolism
Organism: Pseudomonas entomophila (strain L48)
37 reactions and 104 genes.
The model assigns no subsystems; reactions are grouped by the KEGG pathway of their KEGG reaction, so a group may be only a fragment of its pathway. Arrows are two-way because the pipeline did not curate directions.

- H2O + cis-aconitate(3-) ⇌ isocitrate(3-) in the intracellular. isocitrate hydro-lyase (cis-aconitate-forming) (EC 4.2.1.3), encoded by acnD [PSEEN1905] or acnB [PSEEN1908] or acnA [PSEEN3756]. KEGG R01900.
- isocitrate(3-) ⇌ succinate(2-) + glyoxylate in the intracellular. isocitrate glyoxylate-lyase (succinate-forming) (EC 4.1.3.1), encoded by aceA [PSEEN3481]. KEGG R00479.
- H2O + acetyl-CoA(4-) + glyoxylate ⇌ H(+) + CoA + (S)-malate in the intracellular. acetyl-CoA:glyoxylate C-acetyltransferase (thioester-hydrolysing, carboxymethyl-forming) (EC 2.3.3.9, 4.1.3.2), encoded by PSEEN_RS23710 [PSEEN5127] or MetaCyc_GJB8_4865_MONOMER. KEGG R00472.
- H(+) + NADH(2-) + oxaloacetate ⇌ NAD(+) + (S)-malate in the intracellular. (S)-malate:NAD+ oxidoreductase (EC 1.1.1.299, 1.1.1.37, 1.1.1.38), encoded by PSEEN_RS12160 [PSEEN2621] or MetaCyc_GJB8_2530_MONOMER. KEGG R00342.
- CoA + ATP + (S)-malate ⇌ (S)-malyl-CoA + ADP + phosphate in the intracellular. (S)-Malate:CoA ligase (ADP-forming) (EC 6.2.1.9), encoded by MetaCyc_GJB8_3447_MONOMER. KEGG R01256.
- acetyl-CoA(4-) + glyoxylate ⇌ (S)-malyl-CoA in the intracellular. (3S)-3-carboxy-3-hydroxypropanoyl-CoA glyoxylate-lyase (acetyl-CoA-forming) (EC 4.1.3.24), no gene assigned. KEGG R00473.
- H(+) + NADH(2-) + 3-hydroxypyruvate ⇌ D-glycerate + NAD(+) in the intracellular. D-Glycerate:NAD+ 2-oxidoreductase (EC 1.1.1.26, 1.1.1.29, 1.1.1.79, 1.1.1.81), encoded by PSEEN_RS04205 [PSEEN0907] or PSEEN_RS07780 [PSEEN1669] or MetaCyc_GJB8_845_MONOMER. KEGG R01388.
- H(+) + 3-phospho-D-glycerate + ADP ⇌ D-glycerate + ATP in the intracellular. ATP:(R)-glycerate 3-phosphotransferase (EC 2.7.1.31), encoded by PSEEN_RS13320 [PSEEN2878] or MetaCyc_GJB8_2728_MONOMER. KEGG R01514.
- H(+) + 3-hydroxypyruvate + NADPH ⇌ D-glycerate + NADP(+) in the intracellular. D-Glycerate:NADP+ 2-oxidoreductase (EC 1.1.1.79, 1.1.1.81, 1.1.1.92), encoded by PSEEN_RS07780 [PSEEN1669] or PSEEN_RS04205 [PSEEN0907] or MetaCyc_GJB8_1573_MONOMER. KEGG R01392.
- H(+) + NADH(2-) + 2-hydroxy-3-oxopropanoate ⇌ D-glycerate + NAD(+) in the intracellular. (R)-Glycerate:NAD+ oxidoreductase (EC 1.1.1.-, 1.1.1.60), encoded by PSEEN_RS07785 [PSEEN1670]. KEGG R01745.
- H(+) + 2-hydroxy-3-oxopropanoate + NADPH ⇌ D-glycerate + NADP(+) in the intracellular. (R)-Glycerate:NADP+ oxidoreductase (EC 1.1.1.60), encoded by PSEEN_RS07785 [PSEEN1670] or MetaCyc_GJB8_1574_MONOMER. KEGG R01747.
- H(+) + NADPH + glyoxylate ⇌ glycolate + NADP(+) in the intracellular. glycolate:NADP+ oxidoreductase (EC 1.1.1.26, 1.1.1.79), encoded by PSEEN_RS04205 [PSEEN0907] or glcD [PSEEN3186] or glcE [PSEEN3187] or glcF [PSEEN3188]. KEGG R00465.
- hydrogen peroxide + glyoxylate ⇌ glycolate + dioxygen in the intracellular. Glycolate:oxygen 2-oxidoreductase (EC 1.1.3.-, 1.1.3.15), encoded by glcD [PSEEN3186] or glcE [PSEEN3187] or glcF [PSEEN3188] or PSEEN_RS04205 [PSEEN0907]. KEGG R00475.
- H2O + 2-phosphonatoglycolate(3-) ⇌ glycolate + phosphate in the intracellular. 2-Phosphoglycolate phosphohydrolase (EC 3.1.3.18), encoded by PSEEN_RS00225 [PSEEN0048] or PSEEN_RS02040 [PSEEN0443] or PSEEN_RS04475 [PSEEN0963] or mupP [PSEEN1483] or PSEEN_RS07490 [PSEEN1610] or MetaCyc_GJB8_408_MONOMER or MetaCyc_GJB8_899_MONOMER or MetaCyc_GJB8_1392_MONOMER. KEGG R01334.
- H(+) + NADH(2-) + glyoxylate ⇌ glycolate + NAD(+) in the intracellular. Glycolate:NAD+ oxidoreductase (EC 1.1.1.26, 1.1.1.29, 1.1.1.79), encoded by PSEEN_RS04205 [PSEEN0907] or glcD [PSEEN3186] or glcE [PSEEN3187] or glcF [PSEEN3188]. KEGG R00717.
- AH2 + glyoxylate ⇌ glycolate + an oxidized electron acceptor in the intracellular. glycolate:acceptor 2-oxidoreductase (EC 1.1.99.14), encoded by PSEEN_RS04205 [PSEEN0907] or glcD [PSEEN3186] or glcE [PSEEN3187] or glcF [PSEEN3188] or MetaCyc_GJB8_3021_MONOMER or MetaCyc_GJB8_3023_MONOMER. KEGG R00476.
- formate + NAD(+) ⇌ NADH(2-) + CO(2) in the intracellular. Formate:NAD+ oxidoreductase (EC 1.2.1.2), encoded by PSEEN_RS01080 [PSEEN0240] or PSEEN0563 or fdnG [PSEEN0564] or fdxH [PSEEN0565] or PSEEN_RS02635 [PSEEN0566] or PSEEN_RS08495 [PSEEN1826] or PSEEN_RS08500 [PSEEN1827] or fdhF [PSEEN1828] or PSEEN_RS08510 [PSEEN1829] or MetaCyc_GJB8_1728_MONOMER or MetaCyc_GJB8_526_MONOMER or MetaCyc_GJB8_527_MONOMER or MetaCyc_GJB8_1725_MONOMER or MetaCyc_GJB8_1727_MONOMER. KEGG R00519.
- H(+) + 2 glyoxylate ⇌ CO(2) + 2-hydroxy-3-oxopropanoate in the intracellular. glyoxylate carboxy-lyase (dimerizing; tartronate-semialdehyde-forming) (EC 4.1.1.47), encoded by gcl [PSEEN1672] or MetaCyc_GJB8_1576_MONOMER. KEGG R00013.
- 3-hydroxypyruvate ⇌ 2-hydroxy-3-oxopropanoate in the intracellular. hydroxypyruvate aldose-ketose-isomerase (EC 5.3.1.22), encoded by hyi [PSEEN1671] or MetaCyc_GJB8_1575_MONOMER. KEGG R01394.
- glycine + (6S)-5,6,7,8-tetrahydrofolate + NAD(+) ⇌ NADH(2-) + CO(2) + NH4(+) + (6R)-5,10-methylenetetrahydrofolate in the intracellular. glycine synthase (EC 1.4.4.2, 1.8.1.4, 2.1.2.10), encoded by gcvH [PSEEN4435] or gcvH [PSEEN5308] or gcvT [PSEEN4438] or gcvT [PSEEN5309] or MetaCyc_GJB8_5038_MONOMER. KEGG R01221.
- H(+) + CO(2) + ferrocytochrome b1 ⇌ formate + ferricytochrome b1 in the intracellular. Formate:ferricytochrome-b1 oxidoreductase (EC 1.2.2.1), encoded by MetaCyc_GJB8_1728_MONOMER. KEGG R03146.
- H2O + 10-formyltetrahydrofolate(2-) ⇌ H(+) + formate + (6S)-5,6,7,8-tetrahydrofolate in the intracellular. 10-Formyltetrahydrofolate amidohydrolase (EC 3.5.1.10), encoded by purU [PSEEN1152] or purU [PSEEN5157] or MetaCyc_GJB8_1082_MONOMER or MetaCyc_GJB8_4894_MONOMER. KEGG R00944.
- formate + L-glutamate ⇌ N-formyl-L-glutamate(2-) + H2O in the intracellular. N-Formyl-L-glutamate amidohydrolase (EC 3.5.1.68), encoded by MetaCyc_GJB8_4832_MONOMER. KEGG R00525.
- (6R)-5,10-methylenetetrahydrofolate + H2O + glycine ⇌ L-serine + (6S)-5,6,7,8-tetrahydrofolate in the intracellular. 5,10-Methylenetetrahydrofolate:glycine hydroxymethyltransferase (EC 2.1.2.1), encoded by glyA [PSEEN0806] or glyA [PSEEN3863] or PSEEN_RS23875 [PSEEN5162] or gcvT [PSEEN4438] or gcvT [PSEEN5309] or MetaCyc_GJB8_751_MONOMER or MetaCyc_GJB8_3660_MONOMER or MetaCyc_GJB8_4899_MONOMER. KEGG R00945.
- L-serine + glyoxylate ⇌ glycine + 3-hydroxypyruvate in the intracellular. L-Serine:glyoxylate aminotransferase (EC 2.6.1.45), encoded by glyA [PSEEN0806] or glyA [PSEEN3863] or PSEEN_RS23875 [PSEEN5162]. KEGG R00588.
- H(+) + NADH(2-) + 2-hydroxy-3-oxosuccinate(2-) ⇌ (2R,3S)-tartrate + NAD(+) in the intracellular. meso-tartrate:NAD+ oxidoreductase (EC 1.1.1.93, 1.3.1.7), encoded by PSEEN_RS09920 [PSEEN2132] or MetaCyc_GJB8_2022_MONOMER. KEGG R02544, R02545.
- H(+) + NADH(2-) + 2-hydroxy-3-oxosuccinate(2-) ⇌ NAD(+) + L-tartrate in the intracellular. R06180 (EC 1.1.1.93), encoded by PSEEN_RS09920 [PSEEN2132] or MetaCyc_GJB8_2022_MONOMER. KEGG R06180.
- H(+) + L-glutamine zwitterion + ADP + phosphate ⇌ NH4(+) + ATP + L-glutamate in the intracellular. L-Glutamate:ammonia ligase (ADP-forming) (EC 6.3.1.2), encoded by glnA [PSEEN0390] or PSEEN_RS10180 [PSEEN2186] or PSEEN_RS11915 [PSEEN2565] or PSEEN_RS13420 [PSEEN2899] or PSEEN_RS17770 [PSEEN3851] or PSEEN_RS18330 [PSEEN3971] or PSEEN_RS24495 [PSEEN5297] or PSEEN_RS24500 [PSEEN5299] or PSEEN_RS25170 [PSEEN5444] or PSEEN_RS09095 [PSEEN1951] or glsB [PSEEN3312] or MetaCyc_GJB8_2074_MONOMER or MetaCyc_GJB8_5029_MONOMER or MetaCyc_GJB8_359_MONOMER or MetaCyc_GJB8_2435_MONOMER or MetaCyc_GJB8_2748_MONOMER or MetaCyc_GJB8_3648_MONOMER or MetaCyc_GJB8_3763_MONOMER or MetaCyc_GJB8_5030_MONOMER or MetaCyc_GJB8_5166_MONOMER. KEGG R00253.
- 2 H(+) + 2 reduced ferredoxin + 2-oxoglutarate + L-glutamine zwitterion ⇌ 2 oxidized ferredoxin + 2 L-glutamate in the intracellular. L-glutamate:ferredoxin oxidoreductase (transaminating) (EC 1.4.7.1), encoded by MetaCyc_GJB8_239_MONOMER or MetaCyc_GJB8_1108_MONOMER. KEGG R00021.
- 2 H2O + dioxygen ⇌ 2 hydrogen peroxide in the intracellular. hydrogen-peroxide:hydrogen-peroxide oxidoreductase (EC 1.11.1.21, 1.11.1.6), encoded by PSEEN_RS02410 [PSEEN0517] or PSEEN_RS09630 [PSEEN2069] or katB [PSEEN2810] or MetaCyc_GJB8_483_MONOMER or MetaCyc_GJB8_1963_MONOMER or MetaCyc_GJB8_2248_MONOMER or MetaCyc_GJB8_2661_MONOMER. KEGG R00009.
- pyruvate + glyoxylate ⇌ 4-hydroxy-2-oxoglutarate(2-) in the intracellular. 4-hydroxy-2-oxoglutarate glyoxylate-lyase (pyruvate-forming) (EC 4.1.1.3, 4.1.2.14, 4.1.3.16), encoded by PSEEN_RS20385 [PSEEN4403]. KEGG R00470.
- H2O + cis-aconitate(3-) ⇌ citrate in the intracellular. citrate hydro-lyase (cis-aconitate-forming) (EC 4.2.1.3, 4.2.1.4), encoded by acnD [PSEEN1905] or acnB [PSEEN1908] or acnA [PSEEN3756] or MetaCyc_GJB8_1803_MONOMER or MetaCyc_GJB8_1806_MONOMER or MetaCyc_GJB8_3554_MONOMER. KEGG R01325.
- H2O + acetyl-CoA(4-) + oxaloacetate ⇌ H(+) + CoA + citrate in the intracellular. acetyl-CoA:oxaloacetate C-acetyltransferase (thioester-hydrolysing) (EC 2.3.3.1, 2.3.3.3, 4.1.3.7), encoded by gltA [PSEEN3646] or MetaCyc_GJB8_3455_MONOMER. KEGG R00351.
- CoA + acetoacetyl-CoA(4-) ⇌ 2 acetyl-CoA(4-) in the intracellular. Acetyl-CoA:acetyl-CoA C-acetyltransferase (EC 2.3.1.16, 2.3.1.9), encoded by PSEEN_RS03100 [PSEEN0664] or PSEEN_RS11810 [PSEEN2543] or pcaF [PSEEN2795] or PSEEN_RS14775 [PSEEN3197] or PSEEN_RS16405 [PSEEN3547] or PSEEN_RS21450 [PSEEN4635]. KEGG R00238.
- (R)-methylmalonyl-CoA(5-) ⇌ (S)-methylmalonyl-CoA(5-) in the intracellular. Methylmalonyl-CoA epimerase (EC 5.1.99.1), encoded by PSEEN_RS11905 [PSEEN2562]. KEGG R02765.
- (2S)-ethylmalonyl-CoA ⇌ (S)-ethylmalonyl-CoA in the intracellular. (2S)-ethylmalonyl-CoA epimerase (EC 5.1.99.1), encoded by PSEEN_RS11905 [PSEEN2562]. KEGG R09979.
- H2O + crotonoyl-CoA(4-) ⇌ (R)-3-hydroxybutanoyl-CoA(4-) in the intracellular. (3R)-3-Hydroxybutanoyl-CoA hydro-lyase (EC 1.1.1.36, 4.2.1.55), no gene assigned. KEGG R03027.